Oxford Tomato Core Model (corihart/Thesis_code): Reactions with no subsystem (part 3 of 3)
Organism: an organism or community that the file does not name
872 reactions.

- 4-AMINO-BUTYRATE [v_00] -> 4-AMINO-BUTYRATE [v_12]. 4 AMINO BUTYRATE v linker day to night, no gene assigned.
- 4-AMINO-BUTYRATE [v_12] + H+ [v_12] -> 4-AMINO-BUTYRATE [c_12] + H+ [c_12]. 4 AMINO BUTYRATE PROTON rev vc, no gene assigned.
- 4-AMINO-BUTYRATE [c_12] -> sGABA [b_12]. sGABA_biomass, no gene assigned.
- H+ [v_12] + 4-AMINO-BUTYRATE [c_12] -> H+ [c_12] + 4-AMINO-BUTYRATE [v_12]. 4 AMINO BUTYRATE PROTON vc, no gene assigned.
- 4-AMINO-BUTYRATE [v_12] -> 4-AMINO-BUTYRATE [v_00]. 4 AMINO BUTYRATE v linker night to day, no gene assigned.
- 4-AMINO-BUTYRATE [m_12] <-> 4-AMINO-BUTYRATE [c_12]. 4 AMINO BUTYRATE mc, no gene assigned.
- AMMONIUM [v_00] <-> AMMONIUM [c_00]. NH4_vc, no gene assigned.
- METHYLENE-THF [m_00] <-> METHYLENE-THF [c_00]. METHYLENE THF mc, no gene assigned.
- METHYLENE-THF [p_00] <-> METHYLENE-THF [c_00]. METHYLENE THF pc, no gene assigned.
- H2O + SUC-COA -> H+ + SUC + CO-A in the m_00. SUCCINYL-COA-HYDROLASE-RXN:Succinyl-CoA hydrolase (EC 3.1.2.3), no gene assigned.
- X_K [t_00] <-> KI [e_00]. K_tx, no gene assigned.
- KI [e_00] + H+ [e_00] -> H+ [c_00] + KI [c_00]. K_ec, no gene assigned.
- KI [c_00] + H+ [v_00] -> KI [v_00] + H+ [c_00]. K rev vc, no gene assigned.
- KI [v_00] -> K [b_00]. K_biomass, no gene assigned.
- 0.5 GMP [p_00] + 0.37 H+ [c_00] + 0.5 GMP [p_00] <-> 0.19 aGMP [c_00] + 0.75 GMP [c_00] + 0.06 aGMP [c_00]. GMP_pc (EC 2.7.4.8), no gene assigned.
- MALTOSE [p_00] -> MALTOSE [c_00]. RXN 14351 pc, no gene assigned.
- X_GLC [t_00] -> GLC [e_00]. GLC_tx, no gene assigned. Closed in the default model.
- H+ [e_00] + GLC [e_00] -> GLC [c_00] + H+ [c_00]. GLC_ec, no gene assigned.
- X_Ca [t_12] <-> CAII [e_12]. Ca_tx, no gene assigned.
- CAII [e_12] -> CAII [c_12]. Ca_ec, no gene assigned.
- CAII [c_12] + 3 H+ [v_12] -> 3 H+ [c_12] + CAII [v_12]. CA2 rev vc, no gene assigned.
- CAII [v_12] -> Ca [b_12]. Ca_biomass, no gene assigned.
- 0.167373 pHIS [b_12] + 0.144716 pASN [b_12] + 1.8 K [b_12] + 0.198098 pPHE [b_12] + 0.132549 pGLN [b_12] + 0.207132 pTYR [b_12] + 0.158572 pVAL [b_12] + 0.232604 pALA [b_12] + 0.00534007 pLEU [b_12] + 0.145426 pILE [b_12] + 0.236522 pTHR [b_12] + 0.177173 pARG [b_12] + 0.226147 pGLU [b_12] + 0.142032 pMET [b_12] + 0.385554 pASP [b_12] + 0.341537 pLYS [b_12] + 0.33684 pSER [b_12] + 0.230941 pGLY [b_12] + 0.88 Ca [b_12] + 0.58 Mg [b_12] -> X_Biomass [t_12]. Biomass_tx, no gene assigned. Closed in the default model.
- H2O [x_12] <-> H2O [c_12]. H2O_xc, no gene assigned.
- X_Photon [t_12] <-> Photon [e_12]. Photon_tx, no gene assigned.
- Photon [e_12] -> Photon [p_12]. Photon_ep, no gene assigned.
- HYDROGEN-PEROXIDE + ASCORBATE -> 2 H2O + L-DEHYDRO-ASCORBATE in the m_12. L-ASCORBATE-PEROXIDASE-RXN:L-ascorbate peroxidase (EC 1.11.1.11), no gene assigned.
- H+ [p_12] <-> H+ [c_12]. H_pc, no gene assigned.
- H+ [c_12] -> H+ [m_12]. H_mc, no gene assigned.
- 2-METHYL-3-HYDROXY-BUTYRYL-COA (2_METHYL_3_HYDROXY_BUTYRYL_COA_m_12) <-> 2-METHYL-3-HYDROXY-BUTYRYL-COA (2_METHYL_3_HYDROXY_BUTYRYL_COA_c_12) in the m_12. 2-METHYL-3-HYDROXY-BUTYRYL-COA_mc, no gene assigned.
- 2-METHYL-3-HYDROXY-BUTYRYL-COA (2_METHYL_3_HYDROXY_BUTYRYL_COA_x_12) <-> 2-METHYL-3-HYDROXY-BUTYRYL-COA (2_METHYL_3_HYDROXY_BUTYRYL_COA_c_12) in the m_12. 2-METHYL-3-HYDROXY-BUTYRYL-COA_xc, no gene assigned.
- 5-METHYL-THF [p_12] <-> 5-METHYL-THF [c_12]. 5 METHYL THF pc, no gene assigned.
- H2O [v_12] <-> H2O [c_12]. WATER_vc, no gene assigned.
- Decanoyl_ACPs + MALONYL-COA + H+ -> CO-A + 3 oxo dodecanoyl ACPs + CARBON-DIOXIDE in the p_12. RXN-9652:3-oxoacyl-[acyl-carrier protein] synthase (EC 2.3.1.41), no gene assigned.
- CARBON-DIOXIDE [p_12] <-> CARBON-DIOXIDE [c_12]. CO2_pc, no gene assigned.
- CARBON-DIOXIDE [x_12] <-> CARBON-DIOXIDE [c_12]. CO2_xc, no gene assigned.
- CARBON-DIOXIDE [e_12] <-> CARBON-DIOXIDE [c_12]. CO2_ec, no gene assigned.
- CARBON-DIOXIDE [m_12] <-> CARBON-DIOXIDE [c_12]. CO2_mc, no gene assigned.
- HS [p_12] + 0.15 H+ [c_12] <-> 0.85 HS [c_12] + 0.15 bHS [c_12]. plastidic HS diffusion, no gene assigned.
- ISOVALERYL-COA [m_12] + UBIQUINONE [mi_12] -> 3-METHYL-CROTONYL-COA [m_12] + UBIQUINOL [mi_12]. RXN0-2301:NIL (EC 1.3.99.10), no gene assigned.
- 2K-ADIPATE [m_12] <-> 2K-ADIPATE [c_12]. 2K-ADIPATE_mc, no gene assigned.
- H+ [e_12] -> X_H [t_12]. H_tx, no gene assigned.
- X_H [t_12] -> H+ [c_12]. unlProtHYPO_c, no gene assigned.
- GLUTARYL-COA [m_12] + UBIQUINONE [mi_12] -> GLUTACONYL-COA [m_12] + UBIQUINOL [mi_12]. GLUTARYL-COA-DEHYDROG-RXN, no gene assigned.
- CO-A [c_12] + GLUTACONYL-COA [m_12] <-> GLUTACONYL-COA [c_12] + CO-A [m_12]. GLUTACONYL COA mc, no gene assigned.
- 2-KETO-ISOVALERATE + NAD + CO-A -> NADH + ISOBUTYRYL-COA + CARBON-DIOXIDE in the m_12. 1.2.1.25-RXN, no gene assigned.
- ISOBUTYRYL-COA [m_12] <-> ISOBUTYRYL-COA [c_12]. ISOBUTYRYL-COA_mc, no gene assigned.
- ISOBUTYRYL-COA [x_12] <-> ISOBUTYRYL-COA [c_12]. ISOBUTYRYL-COA_xc, no gene assigned.
- CO-A + H2O + NAD + CH3-MALONATE-S-ALD -> NADH + PROPIONYL-COA + HCO3 + H+ in the m_12. RXN-11213 (EC 1.2.1.27), no gene assigned.
- PROPIONYL-COA [m_12] <-> PROPIONYL-COA [c_12]. PROPIONYL-COA_mc, no gene assigned.
- PROPIONYL-COA [x_12] <-> PROPIONYL-COA [c_12]. PROPIONYL-COA_xc, no gene assigned.
- MALONATE-S-ALD + CO-A + NAD -> CARBON-DIOXIDE + ACETYL-COA + NADH in the m_12. RXN-9958 (EC 1.2.1.18), no gene assigned.
- GLUTACONYL-COA [x_12] + CO-A [c_12] <-> CO-A [x_12] + GLUTACONYL-COA [c_12]. GLUTACONYL COA xc, no gene assigned.
- 7 OXYGEN-MOLECULE + 0.35 aATP + 0.65 ATP + PALMITATE + 7 NAD + 7 H2O + 8 CO-A -> AMP + 0.35 aPPI + 0.65 PPI + 7 HYDROGEN-PEROXIDE + 7 H+ + 7 NADH + 8 ACETYL-COA in the x_12. Beta-Oxidation, no gene assigned.
- 0.35 aPPI + H2O + 0.65 PPI -> 1.4 Pi + 0.6 aPi + 0.75 H+ in the x_12. INORGPYROPHOSPHAT-RXN:Inorganic pyrophosphatase (EC 3.6.1.1), no gene assigned.
- 0.7 Pi [x_12] + 0.3 aPi [x_12] + 0.3 H+ [c_12] <-> 0.7 Pi [c_12] + 0.3 H+ [x_12] + 0.3 aPi [c_12]. Pi_xc, no gene assigned.
- 0.3 aPi [c_12] + DIHYDROXY-ACETONE-PHOSPHATE [p_12] + 0.7 Pi [c_12] <-> 0.3 H+ [c_12] + DIHYDROXY-ACETONE-PHOSPHATE [c_12] + Pi [p_12]. DHAP Pi pc, no gene assigned.
- G3P [c_12] + DIHYDROXY-ACETONE-PHOSPHATE [p_12] <-> G3P [p_12] + DIHYDROXY-ACETONE-PHOSPHATE [c_12]. DHAP 3PGA pc, no gene assigned.
- G3P [c_12] + GAP [p_12] <-> GAP [c_12] + G3P [p_12]. GAP 3PGA pc, no gene assigned.
- 0.7 Pi [c_12] + G3P [p_12] + 0.3 aPi [c_12] <-> Pi [p_12] + 0.3 H+ [c_12] + G3P [c_12]. 3PGA Pi pc, no gene assigned.
- GAP [p_12] + 0.3 aPi [c_12] + 0.7 Pi [c_12] <-> GAP [c_12] + 0.3 H+ [c_12] + Pi [p_12]. GAP Pi pc, no gene assigned.
- GDP-MANNOSE + 0.3 aPi + 0.7 Pi -> 0.5 aGDP + 0.5 GDP + 0.8 H+ + MANNOSE-1P in the c_12. MANNPGUANYLTRANGDP RXN c, no gene assigned.
- 0.1 H+ [p_12] + 0.1 aATP [p_12] + 0.3 aPi [c_12] + 0.5 ADP [c_12] + 0.7 Pi [c_12] + 0.9 ATP [p_12] + 0.5 aADP [c_12] -> Pi [p_12] + 0.2 aADP [p_12] + 0.65 ATP [c_12] + 0.35 aATP [c_12] + 0.45 H+ [c_12] + 0.8 ADP [p_12]. ATP ADP Pi pc, no gene assigned. Closed in the default model.
- 0.8 ADP [p_12] + 0.2 aADP [p_12] + 0.5 H+ [c_12] <-> 0.5 aADP [c_12] + 0.2 H+ [p_12] + 0.5 ADP [c_12]. ADP_pc, no gene assigned.
- 0.1 H+ [m_12] + 0.1 aATP [m_12] + 0.9 ATP [m_12] + 0.5 aADP [c_12] + 0.5 ADP [c_12] <-> 0.8 ADP [m_12] + 0.65 ATP [c_12] + 0.35 aATP [c_12] + 0.2 aADP [m_12] + 0.15 H+ [c_12]. ATP ADP mc, no gene assigned.
- 2.4 ADP [m_12] + 0.6 aADP [m_12] + 10 H+ [i_12] + 3 Pi [m_12] -> 3 H2O [m_12] + 0.3 aATP [m_12] + 2.7 ATP [m_12] + 7.3 H+ [m_12]. Mitochondrial ATP Synthase m, no gene assigned.
- CMP + 0.9 ATP + 0.31 H+ + 0.1 aATP -> 0.21 CDP + 0.8 ADP + 0.2 aADP + 0.79 CDP in the m_12. RXN-11832 (EC 2.7.4.25), no gene assigned.
- 0.35 H+ [c_12] + AMP [c_12] + 0.9 ATP [m_12] + 0.1 aATP [m_12] <-> 0.35 aATP [c_12] + AMP [m_12] + 0.1 H+ [m_12] + 0.65 ATP [c_12]. ATP AMP mc, no gene assigned.
- 0.9 ATP [p_12] + 0.1 aATP [p_12] + 0.35 H+ [c_12] <-> 0.1 H+ [p_12] + 0.65 ATP [c_12] + 0.35 aATP [c_12]. ATP_pc, no gene assigned.
- H2O [c_12] + 0.65 ATP [c_12] + 1.45 H+ [c_12] + 0.35 aATP [c_12] -> 0.5 aADP [c_12] + 0.5 ADP [c_12] + 0.3 aPi [c_12] + 2 H+ [v_12] + 0.7 Pi [c_12]. PROTONATP rev vc, no gene assigned.
- Pi [m_12] + H+ [m_12] <-> 0.3 aPi [c_12] + 0.7 H+ [c_12] + 0.7 Pi [c_12]. Pi PROTON mc, no gene assigned.
- 0.7 Pi [c_12] + XYLULOSE-5-PHOSPHATE [p_12] + 0.3 aPi [c_12] <-> Pi [p_12] + XYLULOSE-5-PHOSPHATE [c_12] + 0.3 H+ [c_12]. X5P Pi pc, no gene assigned.
- 0.7 Pi [c_12] + 0.3 aPi [c_12] + PHOSPHO-ENOL-PYRUVATE [p_12] <-> 0.3 H+ [c_12] + PHOSPHO-ENOL-PYRUVATE [c_12] + Pi [p_12]. PEP Pi pc, no gene assigned.
- GLC-6-P [p_12] + 0.7 Pi [c_12] + 0.3 aPi [c_12] -> 0.3 H+ [c_12] + GLC-6-P [c_12] + Pi [p_12]. G6P Pi pc, no gene assigned. Closed in the default model.
- GDP-D-GLUCOSE + 0.7 Pi + 0.3 aPi -> 0.5 GDP + GLC-1-P + 0.8 H+ + 0.5 aGDP in the c_12. RXN-12486 (EC 2.7.7.78), no gene assigned.
- H2O [c_12] + 0.35 aATP [c_12] + PALMITATE [c_12] + 0.65 ATP [c_12] -> FattyAcid [b_12] + AMP [c_12] + 0.35 aPPI [c_12] + 0.65 PPI [c_12]. FattyAcid_biomass, no gene assigned.
- H2O + 0.35 aPPI + 0.65 PPI -> 0.75 H+ + 0.6 aPi + 1.4 Pi in the c_12. INORGPYROPHOSPHAT-RXN:Inorganic pyrophosphatase (EC 3.6.1.1), no gene assigned.
- H2O [c_12] + 0.25 H+ [c_12] + 0.35 aPPI [c_12] + 0.65 PPI [c_12] -> 1.4 Pi [c_12] + 0.6 aPi [c_12] + H+ [v_12]. PROTON PPi rev vc, no gene assigned.
- 0.65 ATP [c_12] + MANNOSE [c_12] + 0.35 aATP [c_12] -> 0.8 ADP [p_12] + 0.2 aADP [p_12] + MANNOSE-6P [c_12] + 1.15 H+ [p_12]. HEXOKINASE-RXN MANNOSE c (EC 2.7.1.1), no gene assigned.
- 3 H+ + MANNOSE-6P + NADPH -> MANNITOL_1P + NADP in the c_12. MANNOSE-6-PHOSPHATE-6-REDUCTASE-RXN_c, no gene assigned.
- MANNITOL_1P + H2O -> MANNITOL + 0.3 aPi + 1.7 H+ + 0.7 Pi in the c_12. MANNITOL-1-PHOSPHATASE-RXN_c, no gene assigned.
- MANNITOL + NAD -> MANNOSE + H+ + NADH in the c_12. 1.1.1.255-RXN_c, no gene assigned.
- 14 H+ [l_12] + 2.4 ADP [p_12] + 3 Pi [p_12] + 0.6 aADP [p_12] -> 11.3 H+ [p_12] + 0.3 aATP [p_12] + 3 H2O [p_12] + 2.7 ATP [p_12]. Plastidial ATP Synthase p, no gene assigned.
- CMP [p_12] + 0.1 aATP [p_12] + 0.9 ATP [p_12] + 0.31 H+ [c_12] -> 0.21 CDP [p_12] + 0.2 aADP [p_12] + 0.79 CDP [p_12] + 0.8 ADP [p_12]. RXN-11832, no gene assigned.
- 0.21 CDP + 0.79 CDP + Reduced thioredoxin -> 0.21 dCDP + 0.79 DCDP + H2O + Oxidized thioredoxin in the p_12. CDPREDUCT-RXN:NIL (EC 1.17.4.1), no gene assigned.
- 0.79 DCDP + 0.9 ATP + 0.1 H+ + 0.21 dCDP + 0.1 aATP -> 0.21 dCTP + 0.79 DCTP + 0.2 aADP + 0.8 ADP in the p_12. DCDPKIN-RXN:NIL (EC 2.7.4.6), no gene assigned.
- 0.79 CTP + 0.9 ATP + GAP + PYRUVATE + 0.21 CTP + 2 Reduced_ferredoxins + NADPH + 2.65 H+ + 0.1 aATP -> 2 Oxidized_ferredoxins + 0.79 HYDROXY-METHYL-BUTENYL-DIP + CARBON-DIOXIDE + 0.2 aADP + CMP + 0.21 HYDROXY-METHYL-BUTENYL-DIP + 0.55 PPI + 0.45 bPPI + H2O + 0.8 ADP + NADP in the p_12. HYPO HMBPP synthesis, no gene assigned.
- H2O + 0.45 bPPI + 0.55 PPI -> 0.55 H+ + 2 Pi in the p_12. INORGPYROPHOSPHAT-RXN:Inorganic pyrophosphatase (EC 3.6.1.1), no gene assigned.
- UMP + 0.1 aATP + 0.9 ATP + 0.29 H+ -> 0.8 ADP + 0.19 aUDP + 0.2 aADP + 0.81 UDP in the p_12. RXN-12002 (EC 2.7.4.14), no gene assigned.
- 0.81 UDP + 0.19 aUDP + Reduced thioredoxin -> 0.19 dUDP + 0.81 DUDP + H2O + Oxidized thioredoxin in the p_12. UDPREDUCT-RXN:NIL (EC 1.17.4.1), no gene assigned.
- 0.81 DUDP + 0.19 dUDP + 0.1 H+ + 0.1 aATP + 0.9 ATP -> 0.2 aADP + 0.8 ADP + 0.19 dUTP + 0.81 DUTP in the p_12. DUDPKIN-RXN:NIL (EC 2.7.4.6), no gene assigned.
- 0.81 DUTP + 0.19 dUTP + H2O -> DUMP + 0.55 PPI + 0.45 bPPI + 1.19 H+ in the p_12. DUTP-PYROP-RXN:dUTP pyrophosphatase (EC 3.6.1.23), no gene assigned.
- DUMP [p_12] <-> DUMP [c_12]. dUMP_pc, no gene assigned.
- DUMP [m_12] <-> DUMP [c_12]. dUMP_mc, no gene assigned.
- 0.66 H+ + 0.35 aATP + dTMP + 0.65 ATP -> 0.51 dTDP + 0.49 dTDP + 0.5 ADP + 0.5 aADP in the c_12. DTMPKI-RXN:Thymidylate kinase (EC 2.7.4.9), no gene assigned.
- 0.35 aATP + 0.15 H+ + 0.65 ATP + 0.49 dTDP + 0.51 dTDP -> 0.49 dTTP + 0.51 dTTP + 0.5 aADP + 0.5 ADP in the c_12. DTDPKIN-RXN:NIL (EC 2.7.4.6), no gene assigned.
- 0.1989 ATP + 0.1071 aATP + 0.306 H2O -> 0.153 aADP + 0.0918 aPi + 0.1683 H+ + Protein processing cost + 0.2142 Pi + 0.153 ADP in the c_12. Protein Processing c, no gene assigned.
- Protein polymerisation cost [c_12] + Charged THR tRNAs [c_12] + Protein processing cost [c_12] + Protein tranlocation cost [c_12] + H2O [c_12] -> pTHR [b_12] + THR_tRNAs [c_12] + 2 H+ [c_12]. pTHR_biomass, no gene assigned.
- Charged GLT tRNAs [c_12] + Protein tranlocation cost [c_12] + H2O [c_12] + Protein processing cost [c_12] + Protein polymerisation cost [c_12] -> GLT_tRNAs [c_12] + pGLU [b_12] + 2 H+ [c_12]. pGLU_biomass, no gene assigned.
- Charged ILE tRNAs [c_12] + Protein processing cost [c_12] + H2O [c_12] + Protein polymerisation cost [c_12] + Protein tranlocation cost [c_12] -> ILE_tRNAs [c_12] + pILE [b_12] + 2 H+ [c_12]. pILE_biomass, no gene assigned.
- Charged ASP tRNAs [c_12] + Protein tranlocation cost [c_12] + Protein polymerisation cost [c_12] + Protein processing cost [c_12] + H2O [c_12] -> pASP [b_12] + ASP_tRNAs [c_12] + 2 H+ [c_12]. pASP_biomass, no gene assigned.
- Charged MET tRNAs [c_12] + H2O [c_12] + Protein tranlocation cost [c_12] + Protein polymerisation cost [c_12] + Protein processing cost [c_12] -> pMET [b_12] + MET_tRNAs [c_12] + 2 H+ [c_12]. pMET_biomass, no gene assigned.
- Charged LYS tRNAs [c_12] + Protein tranlocation cost [c_12] + H2O [c_12] + Protein polymerisation cost [c_12] + Protein processing cost [c_12] -> pLYS [b_12] + LYS_tRNAs [c_12] + 2 H+ [c_12]. pLYS_biomass, no gene assigned.
- Charged ARG tRNAs [c_12] + H2O [c_12] + Protein processing cost [c_12] + Protein polymerisation cost [c_12] + Protein tranlocation cost [c_12] -> pARG [b_12] + ARG_tRNAs [c_12] + 2 H+ [c_12]. pARG_biomass, no gene assigned.
- Charged GLY tRNAs [c_12] + Protein tranlocation cost [c_12] + Protein polymerisation cost [c_12] + Protein processing cost [c_12] + H2O [c_12] -> pGLY [b_12] + GLY_tRNAs [c_12] + 2 H+ [c_12]. pGLY_biomass, no gene assigned.
- Protein tranlocation cost [c_12] + H2O [c_12] + Charged SER tRNAs [c_12] + Protein polymerisation cost [c_12] + Protein processing cost [c_12] -> pSER [b_12] + SER_tRNAs [c_12] + 2 H+ [c_12]. pSER_biomass, no gene assigned.
- Protein processing cost [c_12] + Charged LEU tRNAs [c_12] + Protein tranlocation cost [c_12] + H2O [c_12] + Protein polymerisation cost [c_12] -> LEU_tRNAs [c_12] + 2 H+ [c_12] + pLEU [b_12]. pLEU_biomass, no gene assigned.
- Protein tranlocation cost [c_12] + Protein processing cost [c_12] + Charged TRP tRNAs [c_12] + H2O [c_12] + Protein polymerisation cost [c_12] -> pTRP [b_12] + 2 H+ [c_12] + Charged TRP tRNAs [c_12]. pTRP_biomass, no gene assigned.
- Protein polymerisation cost [c_12] + Protein processing cost [c_12] + Protein tranlocation cost [c_12] + Charged PHE tRNAs [c_12] + H2O [c_12] -> pPHE [b_12] + PHE_tRNAs [c_12] + 2 H+ [c_12]. pPHE_biomass, no gene assigned.
- Protein processing cost [c_12] + Charged VAL tRNAs [c_12] + Protein polymerisation cost [c_12] + H2O [c_12] + Protein tranlocation cost [c_12] -> pVAL [b_12] + VAL_tRNAs [c_12] + 2 H+ [c_12]. pVAL_biomass, no gene assigned.
- H2O [c_12] + Protein processing cost [c_12] + Protein polymerisation cost [c_12] + Protein tranlocation cost [c_12] + Charged ALA tRNAs [c_12] -> ALA_tRNAs [c_12] + 2 H+ [c_12] + pALA [b_12]. pALA_biomass, no gene assigned.
- Charged TYR tRNAs [c_12] + Protein processing cost [c_12] + Protein polymerisation cost [c_12] + Protein tranlocation cost [c_12] + H2O [c_12] -> pTYR [b_12] + TYR_tRNAs [c_12] + 2 H+ [c_12]. pTYR_biomass, no gene assigned.
- Protein polymerisation cost [c_12] + H2O [c_12] + Protein tranlocation cost [c_12] + Protein processing cost [c_12] + Charged PRO tRNAs [c_12] -> pPRO [b_12] + 2 H+ [c_12] + Charged PRO tRNAs [c_12]. pPRO_biomass, no gene assigned.
- Charged ASN tRNAs [c_12] + Protein polymerisation cost [c_12] + Protein processing cost [c_12] + Protein tranlocation cost [c_12] + H2O [c_12] -> ASN_tRNAs [c_12] + 2 H+ [c_12] + pASN [b_12]. pASN_biomass, no gene assigned.
- Protein tranlocation cost [c_12] + H2O [c_12] + Charged GLN tRNAs [c_12] + Protein polymerisation cost [c_12] + Protein processing cost [c_12] -> 2 H+ [c_12] + GLN_tRNAs [c_12] + pGLN [b_12]. pGLN_biomass, no gene assigned.
- Protein processing cost [c_12] + Protein polymerisation cost [c_12] + Charged HIS tRNAs [c_12] + H2O [c_12] + Protein tranlocation cost [c_12] -> HIS_tRNAs [c_12] + pHIS [b_12] + 2 H+ [c_12]. pHIS_biomass, no gene assigned.
- Protein polymerisation cost [c_12] + Protein processing cost [c_12] + H2O [c_12] + Charged CYS tRNAs [c_12] + Protein tranlocation cost [c_12] -> pCYS [b_12] + 2 H+ [c_12] + Charged CYS tRNAs [c_12]. pCYS_biomass, no gene assigned.
- 0.45 H+ [c_12] + H2O [c_12] + 0.35 aATP [c_12] + 0.65 ATP [c_12] -> 0.3 aPi [c_12] + 0.5 aADP [c_12] + 0.7 Pi [c_12] + 0.5 ADP [c_12] + H+ [e_12]. PROTON ATPase c, no gene assigned.
- 0.35 aATP [c_12] + 0.65 ATP [c_12] + AMP [x_12] + 0.35 H+ [x_12] <-> AMP [c_12] + 0.65 ATP [x_12] + 0.35 H+ [c_12] + 0.35 aATP [x_12]. AMP ATP xc, no gene assigned.
- 7 NAD + 1.3 ATP + 0.7 aATP + 2-KETOGLUTARATE + NADPH + CPD-14927 + 7 CO-A + 7 OXYGEN-MOLECULE + 8 H2O -> NADP + 2 AMP + 7 H+ + SUC + ISOBUTYRYL-COA + 3 PROPIONYL-COA + 2 CARBON-DIOXIDE + 3 ACETYL-COA + 7 NADH + 0.7 aPPI + 6 HYDROGEN-PEROXIDE + 1.3 PPI in the x_12. HYPO Alpha-Beta-Oxidation, no gene assigned.
- 1.05 aATP + 2 NADPH + 1.95 ATP + 1.26 H+ + 3 ACETYL-COA + H2O -> 0.51 DELTA3-ISOPENTENYL-PP + 0.49 DELTA3-ISOPENTENYL-PP + 0.3 aPi + 0.7 Pi + 1.5 aADP + 2 NADP + CARBON-DIOXIDE + 1.5 ADP + 3 CO-A in the c_12. HYPO IPP biosynthesis, no gene assigned.
- 0.35 aATP + 0.65 ATP + H2O -> 0.3 aPi + 0.7 Pi + 0.5 aADP + 0.5 ADP + 0.55 H+ in the c_12. ATPase_tx, no gene assigned.
- 0.93925 ATP + 1.445 H2O + 0.50575 aATP -> 0.7225 aADP + 0.79475 H+ + 1.0115 Pi + Protein tranlocation cost + 0.4335 aPi + 0.7225 ADP in the c_12. Protein Translocation c, no gene assigned.
- Hexanoyl_ACPs + H+ + MALONYL-COA -> 3 Oxo octanoyl ACPs + CO-A + CARBON-DIOXIDE in the p_12. RXN-9650:3-oxoacyl-[acyl-carrier protein] synthase (EC 2.3.1.41), no gene assigned.
- H+ [i_12] -> H+ [m_12]. H_im, no gene assigned.
- H2O [p_12] <-> H2O [c_12]. H2O_pc, no gene assigned.
- PRO [m_12] + UBIQUINONE [mc_12] -> L-DELTA-PYRROLINE_5-CARBOXYLATE [m_12] + UBIQUINOL [mc_12] + H+ [c_12]. RXN-14903, no gene assigned.
- X_Sucrose [t_12] -> SUCROSE [e_12]. Sucrose_tx, no gene assigned. Closed in the default model.
- H+ [e_12] + SUCROSE [e_12] -> SUCROSE [c_12] + H+ [c_12]. Sucrose_ec, no gene assigned.
- ACETALD [m_12] <-> ACETALD [c_12]. ACETALD_mc, no gene assigned.
- NAD [x_12] + 2-METHYL-3-HYDROXY-BUTYRYL-COA [m_12] -> 2-METHYL-ACETO-ACETYL-COA [m_12] + NADH [x_12] + H+ [x_12]. 1.1.1.178-RXN, no gene assigned.
- 2-METHYL-ACETO-ACETYL-COA (2_METHYL_ACETO_ACETYL_COA_x_12) <-> 2-METHYL-ACETO-ACETYL-COA (2_METHYL_ACETO_ACETYL_COA_c_12) in the m_12. 2-METHYL-ACETO-ACETYL-COA_xc, no gene assigned.
- 2-METHYL-ACETO-ACETYL-COA (2_METHYL_ACETO_ACETYL_COA_m_12) <-> 2-METHYL-ACETO-ACETYL-COA (2_METHYL_ACETO_ACETYL_COA_c_12) in the m_12. 2-METHYL-ACETO-ACETYL-COA_mc, no gene assigned.
- 0.2 GDP + SUC-COA + 0.8 aGDP + Pi -> 0.9 GTP + 0.1 aGTP + SUC + CO-A + 0.7 H+ in the m_12. SUCCINATE COA LIGASE GDP FORMING RXN m, no gene assigned.
- 2.37 DELTA3-ISOPENTENYL-PP + 0.63 DELTA3-ISOPENTENYL-PP + 0.79 CPD-4211 + 0.21 CPD-4211 -> 1.65 PPI + 0.79 GERANYLGERANYL-PP + 1.35 bPPI + 0.21 GERANYLGERANYL-PP + 1.98 H+ in the p_12. HYPO GGPP biosynthesis, no gene assigned.
- 4 PLASTOQUINONE + 0.42 GERANYLGERANYL-PP + 1.58 GERANYLGERANYL-PP -> CPD1F-114 + 4 PLASTOQUINOL_1 + 0.9 bPPI + 1.1 PPI + 1.32 H+ in the p_12. HYPO lycopene biosynthesis, no gene assigned.
- 2 Oxidized_Plastocyanins [p_12] + PLASTOQUINOL_1 [p_12] + 2 H+ [p_12] -> 2 Plastocyanin_Reduced [p_12] + 4 H+ [l_12] + PLASTOQUINONE [p_12]. PLASTOQUINOL--PLASTOCYANIN-REDUCTASE-RXN:Plastoquinol--plastocyanin reductase (EC 1.10.99.1), no gene assigned.
- 2 Reduced_ferredoxins + PLASTOQUINONE + 2 H+ -> 2 Oxidized_ferredoxins + PLASTOQUINOL_1 in the p_12. Ferredoxin Plastoquinone Reductase p, no gene assigned.
- OXYGEN-MOLECULE + 2 PLASTOQUINOL_1 -> 2 H2O + 2 PLASTOQUINONE in the p_12. Plastoquinol Oxidase p, no gene assigned.
- 6 H+ [p_12] + 2 Reduced_ferredoxins [p_12] + PLASTOQUINONE [p_12] -> 2 Oxidized_ferredoxins [p_12] + PLASTOQUINOL_1 [p_12] + 4 H+ [l_12]. NADPH Dehydrogenase p, no gene assigned. Closed in the default model.
- 2.34 H+ + 0.21 GERANYLGERANYL-PP + 0.79 GERANYLGERANYL-PP + 3 NADPH + H2O -> PHYTOL + 0.45 bPPI + 3 NADP + 0.55 PPI in the p_12. HYPO phytol biosynthesis, no gene assigned.
- H2O + PHYTOL + 2 NAD -> 3 H+ + CPD-14927 + 2 NADH in the p_12. HYPO Phytol -greater_than Phytenate, no gene assigned.
- CPD-14927 [p_12] <-> CPD-14927 [c_12]. Phytenate transport, no gene assigned.
- CPD-14927 [x_12] <-> CPD-14927 [c_12]. Phytenate transport, no gene assigned.
- X_H2O [t_12] <-> H2O [e_12]. H2O_tx, no gene assigned.
- NADPH [m_12] + UBIQUINONE [mi_12] + H+ [m_12] -> NADP [m_12] + UBIQUINOL [mi_12]. RXN0-5330:NADH dehydrogenase (ubiquinone), no gene assigned.
- GLYCOLLATE [p_12] <-> GLYCOLLATE [c_12]. GLYCOLLATE_pc, no gene assigned.
- GLYCERATE [c_12] + GLYCOLLATE [p_12] <-> GLYCOLLATE [c_12] + GLYCERATE [p_12]. GLYCERATE GLYCOLLATE pc, no gene assigned.
- GLYCOLLATE [x_12] <-> GLYCOLLATE [c_12]. Glycolate_xc, no gene assigned.
- Myristoyl_ACPs + H+ + MALONYL-COA -> 3 oxo palmitoyl ACPs + CO-A + CARBON-DIOXIDE in the p_12. RXN-9654:3-oxoacyl-[acyl-carrier protein] synthase (EC 2.3.1.41), no gene assigned.
- OXALACETIC_ACID + H+ + NADPH -> MAL + NADP in the p_12. MALATE-DEHYDROGENASE-NADP-RXN, no gene assigned.
- NADPH [m_12] + UBIQUINONE [mc_12] + H+ [m_12] -> NADP [m_12] + UBIQUINOL [mc_12]. RXN0-5330:NADH dehydrogenase (ubiquinone), no gene assigned.
- NITRITE [c_12] + H+ [c_12] -> H+ [p_12] + NITRITE [p_12]. NITRITE_pc, no gene assigned.
- DIACYLGLYCEROL [p_12] <-> DIACYLGLYCEROL [r_12]. DIACYLGLYCEROL_pr, no gene assigned.
- 2 H2O + 1.3 GTP + 0.7 aGTP -> aGDP + 0.6 aPi + 1.4 Pi + Protein polymerisation cost + 1.1 H+ + GDP in the c_12. Protein Polymerisation c, no gene assigned.
- Pi [e_12] + 3 H+ [e_12] -> 0.7 Pi [c_12] + 4.7 H+ [c_12] + 0.3 aPi [c_12]. Pi_ec, no gene assigned.
- Reduced_ferredoxins + OXYGEN-MOLECULE -> SUPER-OXIDE + Oxidized_ferredoxins in the p_12. Mehler Reaction p, no gene assigned.
- UREA [m_12] <-> UREA [c_12]. UREA_mc, no gene assigned.
- AMMONIUM [p_12] <-> AMMONIUM [c_12]. NH3_pc, no gene assigned.
- 3-HYDROXY-PROPIONATE [m_12] <-> 3-HYDROXY-PROPIONATE [c_12]. 3 HYDROXY PROPIONATE mc, no gene assigned.
- 3-HYDROXY-PROPIONATE [x_12] <-> 3-HYDROXY-PROPIONATE [c_12]. 3 HYDROXY PROPIONATE xc, no gene assigned.
- 2-METHYL-BUTYRYL-COA [m_12] + UBIQUINONE [mi_12] -> CPD-1083 [m_12] + UBIQUINOL [mi_12]. 2-METHYLACYL-COA-DEHYDROGENASE-RXN:2-methylacyl-CoA dehydrogenase (EC 1.3.99.12), no gene assigned.
- 0.5 OXYGEN-MOLECULE + NADPH + H+ -> NADP + H2O in the m_12. NADPHoxm_tx, no gene assigned.
- PALMITATE [x_12] <-> PALMITATE [c_12]. PALMITATE_xc, no gene assigned.
- PALMITATE [p_12] <-> PALMITATE [c_12]. PALMITATE_pc, no gene assigned.
- AMMONIUM [m_12] <-> AMMONIUM [c_12]. NH3_mc, no gene assigned.
- FUM [p_12] <-> FUM [c_12]. FUM_pc, no gene assigned.
- FUM [c_12] -> sFUM [b_12]. sFUM_biomass, no gene assigned.
- CARBON-DIOXIDE [e_12] -> X_CO2 [t_12]. CO2_tx, no gene assigned.
- PHOSPHORYL-CHOLINE [m_12] + 0.06 H+ [c_12] <-> 0.06 PHOSPHORYL-CHOLINE [c_12] + 0.94 PHOSPHORYL-CHOLINE [c_12]. PHOSPHORYL-CHOLINE_mc, no gene assigned.
- OXYGEN-MOLECULE [m_12] <-> OXYGEN-MOLECULE [c_12]. O2_mc, no gene assigned.
- 2 FeII + 2 OXYGEN-MOLECULE -> 2 FeIII + 2 SUPER-OXIDE in the c_12. RXN 12541 c, no gene assigned.
- OXYGEN-MOLECULE [e_12] <-> OXYGEN-MOLECULE [c_12]. O2_ec, no gene assigned.
- OXYGEN-MOLECULE [p_12] <-> OXYGEN-MOLECULE [c_12]. O2_pc, no gene assigned.
- 4 H+ + OXYGEN-MOLECULE + 4 FeII -> 2 H2O + 4 FeIII in the c_12. RXN0-1483:Ferroxidase (EC 1.16.3.1), no gene assigned.
- OXYGEN-MOLECULE [x_12] <-> OXYGEN-MOLECULE [c_12]. O2_xc, no gene assigned.
- NADPH + 0.5 OXYGEN-MOLECULE + H+ -> NADP + H2O in the c_12. NADPHoxc_tx, no gene assigned.
- H+ [x_12] <-> H+ [c_12]. H_xc, no gene assigned.
- dTMP [m_12] <-> dTMP [c_12]. dTMP_mc, no gene assigned.
- THF [p_12] <-> THF [c_12]. THF_pc, no gene assigned.
- THF [m_12] <-> THF [c_12]. THF_mc, no gene assigned.
- NADH [c_12] + UBIQUINONE [mc_12] + H+ [c_12] -> NAD [c_12] + UBIQUINOL [mc_12]. RXN0-5330:NADH dehydrogenase (ubiquinone), no gene assigned.
- GLYCEROL-3P [p_12] <-> GLYCEROL-3P [c_12]. GLYCEROL 3P pc, no gene assigned.
- GLYCEROL-3P [c_12] + UBIQUINONE [mc_12] -> UBIQUINOL [mc_12] + DIHYDROXY-ACETONE-PHOSPHATE [c_12]. RXN0-5260:Glycerol-3-phosphate dehydrogenase (EC 1.1.5.3), no gene assigned.
- GLYCEROL-3P [c_12] -> Glycerol [b_12]. Glycerol_biomass, no gene assigned.
- 0.45 PPI + 0.55 PPI + H2O -> 0.55 H+ + 2 Pi in the m_12. INORGPYROPHOSPHAT-RXN:Inorganic pyrophosphatase (EC 3.6.1.1), no gene assigned.
- X_O2 [t_12] <-> OXYGEN-MOLECULE [e_12]. O2_tx, no gene assigned.
- Dodecanoyl_ACPs + MALONYL-COA + H+ -> 3 oxo myristoyl ACPs + CO-A + CARBON-DIOXIDE in the p_12. RXN-9653:3-oxoacyl-[acyl-carrier protein] synthase (EC 2.3.1.41), no gene assigned.
- AMP [p_12] <-> AMP [c_12]. AMP_pc, no gene assigned.
- SER + GLYOX -> OH-PYR + GLY in the x_12. SERINE-GLYOXYLATE-AMINOTRANSFERASE-RXN:Serine--glyoxylate aminotransferase (EC 2.6.1.45), no gene assigned.
- H+ + OH-PYR + NADH -> GLYCERATE + NAD in the x_12. HYDROXYPYRUVATE REDUCTASE RXN NAD x, no gene assigned.
- GLYCERATE [x_12] <-> GLYCERATE [c_12]. Glycerate_xc, no gene assigned.
- X_pi [t_12] <-> Pi [e_12]. Pi_tx, no gene assigned.
- GLUTACONYL-COA + H+ -> CROTONYL-COA + CARBON-DIOXIDE in the x_12. GLUTACONYL-COA-DECARBOXYLASE-RXN (EC 4.1.1.70), no gene assigned.
- H2O + CROTONYL-COA -> CPD-650 in the x_12. 3-HYDROXBUTYRYL-COA-DEHYDRATASE-RXN:NIL (EC 4.2.1.55), no gene assigned.
- CPD-650 + NAD -> ACETOACETYL-COA + NADH + H+ in the x_12. BHBDCLOS-RXN:NIL (EC 1.1.1.35), no gene assigned.
- 0.96 PHOSPHORYL-ETHANOLAMINE [m_12] + 0.04 PHOSPHORYL-ETHANOLAMINE [m_12] + 0.09 H+ [c_12] <-> 0.87 PHOSPHORYL-ETHANOLAMINE [c_12] + 0.13 PHOSPHORYL-ETHANOLAMINE [c_12]. PHOSPHORYL-ETHANOLAMINE_mc, no gene assigned.
- X_Mg [t_12] <-> MGII [e_12]. Mg_tx, no gene assigned.
- MGII [e_12] -> MGII [c_12]. Mg_ec, no gene assigned.
- 2 H+ [v_12] + MGII [c_12] -> 2 H+ [c_12] + MGII [v_12]. MG2 rev vc, no gene assigned.
- MGII [v_12] -> Mg [b_12]. Mg_biomass, no gene assigned.
- MALONYL-COA + H+ + Octanoyl_ACPs -> 3 oxo decanoyl ACPs + CO-A + CARBON-DIOXIDE in the p_12. RXN-9651:3-oxoacyl-[acyl-carrier protein] synthase (EC 2.3.1.41), no gene assigned.
- NADH [m_12] + UBIQUINONE [mc_12] + H+ [m_12] -> NAD [m_12] + UBIQUINOL [mc_12]. RXN0-5330:NADH dehydrogenase (ubiquinone), no gene assigned.
- H+ [m_12] + NADH [m_12] + UBIQUINONE [mi_12] -> NAD [m_12] + UBIQUINOL [mi_12]. RXN0-5330:NADH dehydrogenase (ubiquinone), no gene assigned.
- XYLAN [c_12] -> Xylan [b_12]. Xylan_biomass, no gene assigned.
- HISTIDINOL + 2 NAD + H2O -> 2 NADH + 3 H+ + HIS in the p_12. RXN-8001:NIL (EC 1.1.1.23), no gene assigned.
- AMMONIUM [e_12] -> AMMONIUM [c_12]. NH4_ec, no gene assigned.
- ACET [x_12] <-> ACET [c_12]. ACET_xc, no gene assigned.
- ACET [m_12] <-> ACET [c_12]. ACET_mc, no gene assigned.
- ACET [p_12] <-> ACET [c_12]. ACET_pc, no gene assigned.
- HOMO-CYS [p_12] <-> HOMO-CYS [c_12]. HOMO CYS pc, no gene assigned.
- CPD-318 + Reduced_ferredoxins + H+ -> ASCORBATE + Oxidized_ferredoxins in the p_12. MDA-FD-Ascorbate_p, no gene assigned.
- ASCORBATE + HYDROGEN-PEROXIDE -> L-DEHYDRO-ASCORBATE + 2 H2O in the p_12. L-ASCORBATE-PEROXIDASE-RXN:L-ascorbate peroxidase (EC 1.11.1.11), no gene assigned.
- PALMITATE [p_12] -> Palmitate [b_12]. Palmitate_biomass, no gene assigned.
- NAD + DI-H-OROTATE -> NADH + OROTATE + 2 H+ in the p_12. OROTATE-REDUCTASE-NADH-RXN (EC 1.3.1.14), no gene assigned.
- 10-FORMYL-THF [p_12] <-> 10-FORMYL-THF [c_12]. 10 FORMYL THF pc, no gene assigned.
- H+ + MALONYL-COA + Butanoyl_ACPs -> 3 oxo hexanoyl ACPs + CARBON-DIOXIDE + CO-A in the p_12. RXN-9648:3-oxoacyl-[acyl-carrier protein] synthase (EC 2.3.1.41), no gene assigned.
- FORMATE [m_12] <-> FORMATE [c_12]. FORMATE_mc, no gene assigned.
- FORMATE [p_12] <-> FORMATE [c_12]. FORMATE_pc, no gene assigned.
- H2O [e_12] <-> H2O [c_12]. H2O_ec, no gene assigned.
- H2O [m_12] <-> H2O [c_12]. H2O_mc, no gene assigned.
- NADP + PREPHENATE -> CARBON-DIOXIDE + 0.82 P-HYDROXY-PHENYLPYRUVATE + 0.18 P-HYDROXY-PHENYLPYRUVATE + NADPH in the p_12. PREPHENATE DEHYDROGENASE NADP RXN p, no gene assigned.
- UBIQUINONE [mc_12] + H+ [c_12] + NADPH [c_12] -> NADP [c_12] + UBIQUINOL [mc_12]. RXN0-5330:NADH dehydrogenase (ubiquinone), no gene assigned.
- PRO [m_12] + UBIQUINONE [mi_12] -> L-DELTA-PYRROLINE_5-CARBOXYLATE [m_12] + H+ [m_12] + UBIQUINOL [mi_12]. RXN-14903 (EC 1.5.5.2), no gene assigned.
- X_NITRATE [t_12] <-> NITRATE [e_12]. Nitrate_tx, no gene assigned.
- 2 H+ [e_12] + NITRATE [e_12] -> NITRATE [c_12] + 2 H+ [c_12]. Nitrate_ec, no gene assigned.
- GDP-D-GLUCOSE -> 0.5 H+ + 0.5 GDP + 0.5 aGDP + CELLULOSE in the c_12. CELLULOSE-SYNTHASE-GDP-FORMING-RXN:Cellulose synthase (GDP-forming) (EC 2.4.1.29), no gene assigned.
- CELLULOSE [c_12] -> Cellulose [b_12]. Cellulose_biomass, no gene assigned.
- H2O + CELLULOSE -> GLC in the c_12. RXN-10773 (EC 3.2.1.21), no gene assigned.
- X_SO4 [t_12] <-> SULFATE [e_12]. SO4_tx, no gene assigned.
- SULFATE [e_12] + 3 H+ [e_12] -> 3 H+ [c_12] + SULFATE [c_12]. SO4_ec, no gene assigned.
- SULFATE [p_12] <-> SULFATE [c_12]. SO4_pc, no gene assigned.
- X_NH4 [t_12] -> AMMONIUM [e_12]. NH4_tx, no gene assigned. Closed in the default model.
- 0.5 OXYGEN-MOLECULE + H+ + NADPH -> NADP + H2O in the p_12. NADPHoxp_tx, no gene assigned.
- AMMONIUM [v_12] <-> AMMONIUM [c_12]. NH4_vc, no gene assigned.
- METHYLENE-THF [m_12] <-> METHYLENE-THF [c_12]. METHYLENE THF mc, no gene assigned.
- METHYLENE-THF [p_12] <-> METHYLENE-THF [c_12]. METHYLENE THF pc, no gene assigned.
- H2O + SUC-COA -> H+ + SUC + CO-A in the m_12. SUCCINYL-COA-HYDROLASE-RXN:Succinyl-CoA hydrolase (EC 3.1.2.3), no gene assigned.
- X_K [t_12] <-> KI [e_12]. K_tx, no gene assigned.
- KI [e_12] + H+ [e_12] -> KI [c_12] + H+ [c_12]. K_ec, no gene assigned.
- KI [c_12] + H+ [v_12] -> KI [v_12] + H+ [c_12]. K rev vc, no gene assigned.
- KI [v_12] -> K [b_12]. K_biomass, no gene assigned.
- 0.5 GMP [p_12] + 0.37 H+ [c_12] + 0.5 GMP [p_12] <-> 0.19 aGMP [c_12] + 0.75 GMP [c_12] + 0.06 aGMP [c_12]. GMP_pc (EC 2.7.4.8), no gene assigned.
- MALTOSE [p_12] -> MALTOSE [c_12]. RXN 14351 pc, no gene assigned.
- X_GLC [t_12] -> GLC [e_12]. GLC_tx, no gene assigned. Closed in the default model.
- GLC [e_12] + H+ [e_12] -> GLC [c_12] + H+ [c_12]. GLC_ec, no gene assigned.
- H+ [v_00] + L-ALPHA-ALANINE [c_00] -> H+ [c_00] + L-ALPHA-ALANINE [v_00]. L ALPHA ALANINE PROTON vc, no gene assigned.
- L-ALPHA-ALANINE [v_00] + H+ [v_00] -> L-ALPHA-ALANINE [c_00] + H+ [c_00]. L ALPHA ALANINE PROTON rev vc, no gene assigned.
- L-ALPHA-ALANINE [c_00] -> sALA [b_00]. sALA_biomass, no gene assigned.
- L-ALPHA-ALANINE [v_00] -> L-ALPHA-ALANINE [v_12]. L ALPHA ALANINE v linker day to night, no gene assigned.
- L-ALPHA-ALANINE [v_12] + H+ [v_12] -> L-ALPHA-ALANINE [c_12] + H+ [c_12]. L ALPHA ALANINE PROTON rev vc, no gene assigned.
- L-ALPHA-ALANINE [c_12] + H+ [v_12] -> L-ALPHA-ALANINE [v_12] + H+ [c_12]. L ALPHA ALANINE PROTON vc, no gene assigned.
- L-ALPHA-ALANINE [v_12] -> L-ALPHA-ALANINE [v_00]. L ALPHA ALANINE v linker night to day, no gene assigned.
- L-ALPHA-ALANINE [c_12] -> sALA [b_12]. sALA_biomass, no gene assigned.
- STARCH [p_00] -> Starch [b_00]. Starch_biomass, no gene assigned.
- H+ [v_00] + ASN [c_00] -> H+ [c_00] + ASN [v_00]. ASN PROTON vc, no gene assigned.
- ASN [v_00] + H+ [v_00] -> ASN [c_00] + H+ [c_00]. ASN PROTON rev vc, no gene assigned.
- ASN [c_00] -> sASN [b_00]. sASN_biomass, no gene assigned.
- ASN [v_00] -> ASN [v_12]. ASN v linker day to night, no gene assigned.
- ASN [v_12] + H+ [v_12] -> ASN [c_12] + H+ [c_12]. ASN PROTON rev vc, no gene assigned.
- ASN [c_12] + H+ [v_12] -> ASN [v_12] + H+ [c_12]. ASN PROTON vc, no gene assigned.
- ASN [v_12] -> ASN [v_00]. ASN v linker night to day, no gene assigned.
- ASN [c_12] -> sASN [b_12]. sASN_biomass, no gene assigned.
- STARCH + H2O -> GLC in the p_00. MALTODEXGLUCOSID-RXN:NIL (EC 3.2.1.20), no gene assigned.
- FRU [c_00] + H+ [v_00] -> H+ [c_00] + FRU [v_00]. FRU PROTON rev vc, no gene assigned.
- FRU [v_00] -> FRU [c_00]. FRU_vc, no gene assigned.
- FRU [v_00] -> FRU [v_12]. FRU v linker day to night, no gene assigned.
- FRU [v_12] -> FRU [c_12]. FRU_vc, no gene assigned.
- FRU [c_12] + H+ [v_12] -> H+ [c_12] + FRU [v_12]. FRU PROTON rev vc, no gene assigned.
- FRU [v_12] -> FRU [v_00]. FRU v linker night to day, no gene assigned.
- STARCH [p_12] -> Starch [b_12]. Starch_biomass, no gene assigned.
- STARCH + H2O -> GLC in the p_12. MALTODEXGLUCOSID-RXN:NIL (EC 3.2.1.20), no gene assigned.
- STARCH [p_00] -> STARCH [p_12]. STARCH p linker day to night, no gene assigned.
- STARCH [p_12] -> STARCH [p_00]. STARCH p linker night to day, no gene assigned.